One subsystem of Model Exported from COBRA Toolbox (emilpaulitz/PCM), a genome-scale metabolic model of Arabidopsis thaliana: 3 reactions and 1 gene.

1. L-Leucine:2-oxoglutarate aminotransferase, EC 2.6.1.42
   alpha-Ketoglutarate, 2-Oxoglutarate + L-Leucine <=> Glutamate + 4-Methyl-2-oxopentanoate  (chloroplast)
   Genes: BCAT-1 [BCAT1]
   Rhea 18321, 18322; KEGG R01090; MetaNetX MNXR192685

2. L-Valine:2-oxoglutarate aminotransferase, EC 2.6.1.42
   alpha-Ketoglutarate, 2-Oxoglutarate + L-Valine <=> Glutamate + 3-Methyl-2-oxobutanoate  (chloroplast)
   Genes: BCAT-1 [BCAT1]
   Rhea 24813, 24814; KEGG R01214; MetaNetX MNXR96230

3. L-Isoleucine:2-oxoglutarate aminotransferase, EC 2.6.1.42
   alpha-Ketoglutarate, 2-Oxoglutarate + H+, proton + L-Isoleucine <=> Glutamate + (S)-3-Methyl-2-oxopentanoic acid  (chloroplast)
   Genes: BCAT-1 [BCAT1]
   Rhea 24801, 24802; KEGG R02199; MetaNetX MNXR198610

Subsystem: Valine, leucine and isoleucine degradation